Pathway: Lysine biosynthesis - Lysinibacillus sp. SGAir0095
KEGG pathway lyg00300
Organism: Lysinibacillus sp. SGAir0095 (Prokaryotes > Bacteria > Bacilli > Lysinibacillus)
Genes are placed on KEGG's reference pathway by orthology. The organism may not use every step.
Class: Metabolism > Amino acid metabolism

Lysine biosynthesis, acetyl-DAP pathway, aspartate => lysine (module M00525, complete in this genome):
Step 1: L-Aspartate => 4-Phospho-L-aspartate. ATP + L-Aspartate <=> ADP + 4-Phospho-L-aspartate (R00480, EC 2.7.2.4). Catalysed by aspartate kinase: C1N55_08955, C1N55_13750.
Step 2: 4-Phospho-L-aspartate => L-Aspartate 4-semialdehyde. L-Aspartate 4-semialdehyde + Orthophosphate + NADP+ <=> 4-Phospho-L-aspartate + NADPH + H+ (R02291, EC 1.2.1.11). Catalysed by aspartate-semialdehyde dehydrogenase: C1N55_06520.
Step 3: L-Aspartate 4-semialdehyde => (2S,4S)-4-Hydroxy-2,3,4,5-tetrahydrodipicolinate. L-Aspartate 4-semialdehyde + Pyruvate <=> (2S,4S)-4-Hydroxy-2,3,4,5-tetrahydrodipicolinate + H2O (R10147, EC 4.3.3.7). Catalysed by 4-hydroxy-tetrahydrodipicolinate synthase: C1N55_10200, C1N55_06525, C1N55_17535.
Step 4: (2S,4S)-4-Hydroxy-2,3,4,5-tetrahydrodipicolinate => 2,3,4,5-Tetrahydrodipicolinate. 2,3,4,5-Tetrahydrodipicolinate + NAD+ + H2O <=> (2S,4S)-4-Hydroxy-2,3,4,5-tetrahydrodipicolinate + NADH + H+ (R04198, EC 1.17.1.8). Catalysed by 4-hydroxy-tetrahydrodipicolinate reductase: C1N55_08355. Alternatively: 2,3,4,5-Tetrahydrodipicolinate + NADP+ + H2O <=> (2S,4S)-4-Hydroxy-2,3,4,5-tetrahydrodipicolinate + NADPH + H+ (R04199, EC 1.17.1.8). Catalysed by 4-hydroxy-tetrahydrodipicolinate reductase: C1N55_08355.
Step 5: 2,3,4,5-Tetrahydrodipicolinate => N-Acetyl-L-2-amino-6-oxopimelate. 2,3,4,5-Tetrahydrodipicolinate + Acetyl-CoA + H2O <=> N-Acetyl-L-2-amino-6-oxopimelate + CoA (R04364, EC 2.3.1.89). Catalysed by tetrahydrodipicolinate N-acetyltransferase: dapD (C1N55_05380).
Step 6: N-Acetyl-L-2-amino-6-oxopimelate => N6-Acetyl-LL-2,6-diaminoheptanedioate. N6-Acetyl-LL-2,6-diaminoheptanedioate + 2-Oxoglutarate <=> N-Acetyl-L-2-amino-6-oxopimelate + L-Glutamate (R04467, EC 2.6.1.-). Catalysed by aminotransferase: C1N55_00105.
Step 7: N6-Acetyl-LL-2,6-diaminoheptanedioate <=> LL-2,6-Diaminoheptanedioate. N6-Acetyl-LL-2,6-diaminoheptanedioate + H2O <=> Acetate + LL-2,6-Diaminoheptanedioate (R02733, EC 3.5.1.47). Catalysed by N-acetyldiaminopimelate deacetylase: C1N55_05385.
Step 8: LL-2,6-Diaminoheptanedioate <=> meso-2,6-Diaminoheptanedioate (R02735, EC 5.1.1.7). Catalysed by diaminopimelate epimerase: dapF (C1N55_09575).
Step 9: meso-2,6-Diaminoheptanedioate => L-Lysine. meso-2,6-Diaminoheptanedioate <=> L-Lysine + CO2 (R00451, EC 4.1.1.20). Catalysed by diaminopimelate decarboxylase: lysA (C1N55_07805).

Lysine biosynthesis, succinyl-DAP pathway, aspartate => lysine (module M00016, partly present):
Step 1: L-Aspartate => 4-Phospho-L-aspartate. Reaction R00480 (C1N55_08955, C1N55_13750), as in step 1 of module M00525.
Step 2: 4-Phospho-L-aspartate => L-Aspartate 4-semialdehyde. Reaction R02291 (C1N55_06520), as in step 2 of module M00525.
Step 3: L-Aspartate 4-semialdehyde => (2S,4S)-4-Hydroxy-2,3,4,5-tetrahydrodipicolinate. Reaction R10147 (C1N55_10200, C1N55_06525, C1N55_17535), as in step 3 of module M00525.
Step 4: (2S,4S)-4-Hydroxy-2,3,4,5-tetrahydrodipicolinate => 2,3,4,5-Tetrahydrodipicolinate. Reaction R04198 (C1N55_08355), as in step 4 of module M00525. Alternatively: Reaction R04199 (C1N55_08355), as in step 4 of module M00525.
Step 5: 2,3,4,5-Tetrahydrodipicolinate => N-Succinyl-2-L-amino-6-oxoheptanedioate. Reaction R04365. No gene is listed for this step.
Step 6: N-Succinyl-2-L-amino-6-oxoheptanedioate <=> N-Succinyl-LL-2,6-diaminoheptanedioate. N-Succinyl-LL-2,6-diaminoheptanedioate + 2-Oxoglutarate <=> N-Succinyl-2-L-amino-6-oxoheptanedioate + L-Glutamate (R04475, EC 2.6.1.17). Catalysed by acetylornithine/N-succinyldiaminopimelate aminotransferase: C1N55_14265.
Step 7: N-Succinyl-LL-2,6-diaminoheptanedioate => LL-2,6-Diaminoheptanedioate. N-Succinyl-LL-2,6-diaminoheptanedioate + H2O <=> Succinate + LL-2,6-Diaminoheptanedioate (R02734, EC 3.5.1.18). Catalysed by succinyl-diaminopimelate desuccinylase: C1N55_14395.
Step 8: LL-2,6-Diaminoheptanedioate <=> meso-2,6-Diaminoheptanedioate. Reaction R02735 (dapF), as in step 8 of module M00525.
Step 9: meso-2,6-Diaminoheptanedioate => L-Lysine. Reaction R00451 (lysA), as in step 9 of module M00525.

Further reactions:
2-Oxoadipate <=> L-2-Aminoadipate. L-2-Aminoadipate + 2-Oxoglutarate <=> 2-Oxoadipate + L-Glutamate (R01939, EC 2.6.1.39). Catalysed by 2-aminoadipate transaminase: C1N55_03735, C1N55_17540.
2,3,4,5-Tetrahydrodipicolinate <=> LL-2,6-Diaminoheptanedioate. LL-2,6-Diaminoheptanedioate + 2-Oxoglutarate <=> 2,3,4,5-Tetrahydrodipicolinate + L-Glutamate + H2O (R07613, EC 2.6.1.83). Catalysed by LL-diaminopimelate aminotransferase: C1N55_09675.
meso-2,6-Diaminoheptanedioate => UDP-N-acetylmuramoyl-L-alanyl-gamma-D-glutamyl-meso-2,6-diaminopimelate. ATP + UDP-N-acetylmuramoyl-L-alanyl-D-glutamate + meso-2,6-Diaminoheptanedioate <=> ADP + Orthophosphate + UDP-N-acetylmuramoyl-L-alanyl-gamma-D-glutamyl-meso-2,6-diaminopimelate (R02788, EC 6.3.2.13). Catalysed by UDP-N-acetylmuramoyl-L-alanyl-D-glutamate--2,6-diaminopimelate ligase: C1N55_05655.
UDP-N-acetylmuramoyl-L-alanyl-gamma-D-glutamyl-meso-2,6-diaminopimelate => UDP-N-acetylmuramoyl-L-alanyl-D-glutamyl-6-carboxy-L-lysyl-D-alanyl-D-alanine. ATP + UDP-N-acetylmuramoyl-L-alanyl-gamma-D-glutamyl-meso-2,6-diaminopimelate + D-Alanyl-D-alanine <=> ADP + Orthophosphate + UDP-N-acetylmuramoyl-L-alanyl-D-glutamyl-6-carboxy-L-lysyl-D-alanyl-D-alanine (R04617, EC 6.3.2.10). Catalysed by UDP-N-acetylmuramoyl-tripeptide--D-alanyl-D-alanine ligase: C1N55_18490.
L-Homoserine <=> L-Aspartate 4-semialdehyde. L-Homoserine + NAD+ <=> L-Aspartate 4-semialdehyde + NADH + H+ (R01773, EC 1.1.1.3). Catalysed by homoserine dehydrogenase: C1N55_10210, C1N55_01510.
L-Homoserine <=> L-Aspartate 4-semialdehyde. L-Homoserine + NADP+ <=> L-Aspartate 4-semialdehyde + NADPH + H+ (R01775, EC 1.1.1.3). Catalysed by homoserine dehydrogenase: C1N55_10210, C1N55_01510.

Modules complete in this genome:
Lysine biosynthesis, DAP aminotransferase pathway, aspartate => lysine (M00527)
Lysine biosynthesis, acetyl-DAP pathway, aspartate => lysine (M00525)
